L-isoleucine biosynthesis III in an organism or community that the file does not name
Subsystem of protein (wtscott31/megasphaera-mjr8396c-gem), a genome-scale metabolic model of an organism or community that the file does not name. It holds 21 reactions and 5 genes.

- 2-Oxoglutarate + L-Leucine ⇌ L-Glutamate + 4MOP in the cytosol. L-Leucine:2-oxoglutarate aminotransferase (EC 2.6.1.42), encoded by WP_003809399.1.
- 2-Oxoglutarate + L-Valine ⇌ L-Glutamate + 3-Methyl-2-oxobutanoate in the cytosol. L-Valine:2-oxoglutarate aminotransferase (EC 2.6.1.42), encoded by WP_003809399.1.
- 2-Oxoglutarate + L-Isoleucine ⇌ L-Glutamate + 3MOP in the cytosol. L-Isoleucine:2-oxoglutarate aminotransferase (EC 2.6.1.42), encoded by WP_003809399.1.
- NADP + (2R)-2,3-dihydroxy-3-methylbutanoate ⇌ H+ + NADPH + (2S)-2-hydroxy-2-methyl-3-oxobutanoate in the cytosol. (R)-2,3-Dihydroxy-3-methylbutanoate:NADP+ oxidoreductase (isomerizing) (EC 1.1.1.86), encoded by WP_003807354.1 or WP_003807355.1.
- TPP + (2S)-2-hydroxy-2-methyl-3-oxobutanoate ⇌ Pyruvate + 2-Hydroxyethyl-ThPP in the cytosol. (S)-2-Acetolactate pyruvate-lyase (carboxylating) (EC 2.2.1.6), encoded by WP_148304126.1.
- H+ + 2 Pyruvate → CO2 + ALCTT in the cytosol. pyruvate:pyruvate acetaldehydetransferase (decarboxylating) (EC 2.2.1.6), encoded by WP_148304126.1.
- ALCTT + TPP ⇌ Pyruvate + 2-Hydroxyethyl-ThPP in the cytosol. 2-Acetolactate pyruvate-lyase (carboxylating) (EC 2.2.1.6), encoded by WP_148304126.1.
- H+ + Pyruvate + TPP → CO2 + 2-Hydroxyethyl-ThPP in the cytosol. pyruvate:thiamin diphosphate acetaldehydetransferase (decarboxylating) (EC 2.2.1.6), encoded by WP_148304126.1.
- 2-Hydroxyethyl-ThPP + 2-Oxobutyrate ⇌ TPP + 2-Aceto-2-hydroxybutanoate in the cytosol. (S)-2-Aceto-2-hydroxybutanoate pyruvate-lyase (carboxylating) (EC 2.2.1.6), encoded by WP_148304126.1.
- 2-Aceto-2-hydroxybutanoate ⇌ (R)-3-Hydroxy-3-methyl-2-oxopentanoate in the cytosol. (S)-2-Aceto-2-hydroxybutanoate:NADP+ oxidoreductase (isomerizing) (EC 1.1.1.86), encoded by WP_003807354.1 or WP_003807355.1.
- NADP + 2,3-Dihydroxy-3-methylvalerate ⇌ H+ + NADPH + (R)-3-Hydroxy-3-methyl-2-oxopentanoate in the cytosol. (R)-2,3-Dihydroxy-3-methylpentanoate:NADP+ oxidoreductase (isomerizing) (EC 1.1.1.86), encoded by WP_003807354.1 or WP_003807355.1.
- H+ + NADPH + 2-Aceto-2-hydroxybutanoate ⇌ NADP + 2,3-Dihydroxy-3-methylvalerate in the cytosol. ketol-acid reductoisomerase (2-Acetolactate) (EC 1.1.1.86), encoded by WP_003807354.1 or WP_003807355.1.
- 2,3-Dihydroxy-3-methylvalerate → H2O + 3MOP in the cytosol. (R)-2,3-Dihydroxy-3-methylpentanoate hydro-lyase (EC 4.2.1.9), encoded by WP_003808620.1.
- 2,3-Dihydroxy-3-methylvalerate → H2O + (R)-2-Oxo-3-methylpentanoate in the cytosol. dihydroxy-acid dehydratase (2,3-dihydroxy-3-methylpentanoate) (EC 4.2.1.9), encoded by WP_003808620.1.
- H+ + Pyruvate + 2-Oxobutyrate → CO2 + 2-Aceto-2-hydroxybutanoate in the cytosol. pyruvate:2-oxobutanoate acetaldehydetransferase (decarboxylating) (EC 2.2.1.6), encoded by WP_148304126.1.
- H+ + 2 Pyruvate → CO2 + (2S)-2-hydroxy-2-methyl-3-oxobutanoate in the cytosol. pyruvate:pyruvate acetaldehydetransferase (decarboxylating) (EC 2.2.1.6), encoded by WP_148304126.1.
- (2S)-2-hydroxy-2-methyl-3-oxobutanoate ⇌ 2-Oxo-3-hydroxyisovalerate in the cytosol. (S)-2-Acetolactate methylmutase (EC 1.1.1.86), encoded by WP_003807354.1 or WP_003807355.1.
- NADP + 2,3-Dihydroxy-isovalerate ⇌ H+ + NADPH + 2-Oxo-3-hydroxyisovalerate in the cytosol. (R)-2,3-Dihydroxy-3-methylbutanoate:NADP+ oxidoreductase (isomerizing) (EC 1.1.1.86), encoded by WP_003807354.1 or WP_003807355.1.
- H+ + ALCTT + NADPH → NADP + 2,3-Dihydroxy-isovalerate in the cytosol. 2,3-Dihydroxy-3-methylbutanoate:NADP+ oxidoreductase (isomerizing) (EC 1.1.1.86), encoded by WP_003807354.1 or WP_003807355.1.
- 2,3-Dihydroxy-isovalerate → H2O + 3-Methyl-2-oxobutanoate in the cytosol. 2,3-Dihydroxy-3-methylbutanoate hydro-lyase (EC 4.2.1.9), encoded by WP_003808620.1.
- (2R)-2,3-dihydroxy-3-methylbutanoate → H2O + 3-Methyl-2-oxobutanoate in the cytosol. (R)-2,3-Dihydroxy-3-methylbutanoate hydro-lyase (EC 4.2.1.9), encoded by WP_003808620.1.